One subsystem of output_orthofinder_from_HS (PaulineGHG/aucomana), a genome-scale metabolic model of an organism or community that the file does not name: 6 reactions and 7 genes.

reaction | equation | compartment | EC | gene rule | PMID
D-alanine--D-alanine ligase B | 2 D-alanine + ATP → H+ + D-alanyl-D-alanine + phosphate + ADP | cytosol | - | (ECIAI1_0377) or (ECIAI1_0091) | -
UDP-N-acetylmuramoyl-L-alanyl-D-glutamyl-meso-2,6-diaminopimelate ligase | UDP-N-acetyl-α-D-muramoyl-L-alanyl-γ-D-glutamyl-meso-2,6-diaminopimelate + ATP + D-alanyl-D-alanine → H+ + UDP-N-acetyl-α-D-muramoyl-L-alanyl-γ-D-glutamyl-meso-2,6-diaminopimeloyl-D-alanyl-D-alanine + phosphate + ADP | cytosol | - | ECIAI1_0085 | -
UDP-N-acetylmuramoylalanyl-D-glutamate--2, 6-diaminopimelate ligase | UDP-N-acetyl-α-D-muramoyl-L-alanyl-D-glutamate + ATP + meso-diaminopimelate → UDP-N-acetyl-α-D-muramoyl-L-alanyl-γ-D-glutamyl-meso-2,6-diaminopimelate + phosphate + ADP + H+ | cytosol | - | ECIAI1_0084 | -
UDP-N-acetylglucosamine 1-carboxyvinyltransferase | UDP-N-acetyl-α-D-glucosamine + phosphoenolpyruvate → UDP-N-acetyl-α-D-glucosamine-enolpyruvate + phosphate | cytosol | - | ECIAI1_3337 | -
UDP-N-acetylenolpyruvoylglucosamine reductase | H+ + NADPH + UDP-N-acetyl-α-D-glucosamine-enolpyruvate → NADP+ + UDP-N-acetyl-α-D-muramate | cytosol | - | ECIAI1_4189 | -
UDP-N-acetylmuramate--alanine ligase | L-alanine + ATP + UDP-N-acetyl-α-D-muramate → H+ + UDP-N-acetyl-α-D-muramoyl-L-alanine + phosphate + ADP | cytosol | - | ECIAI1_0090 | -

Subsystem: UDP-N-acetylmuramoyl-pentapeptide biosynthesis III (meso-diaminopimelate containing)